Pathway: Starch and sucrose metabolism - Haemophilus influenzae 477
KEGG pathway hiw00500
Organism: Haemophilus influenzae 477 (Prokaryotes > Bacteria > other Gammaproteobacteria > Haemophilus)
Projected from a reference pathway through KEGG orthologs, so not all of it need apply to this organism.
Class: Metabolism > Carbohydrate metabolism

[Glycogen biosynthesis, glucose-1P => glycogen/starch (module M00854, complete in this genome)]
1) D-Glucose 1-phosphate => UDP-glucose. UTP + D-Glucose 1-phosphate <=> Diphosphate + UDP-glucose (R00289, EC 2.7.7.9). Catalysed by UTP--glucose-1-phosphate uridylyltransferase: galU (NTHI477_00892).
2) UDP-glucose => Amylose. Reaction R00292. No gene is listed for this step.
3) From the substrate of step 1: D-Glucose 1-phosphate => ADP-glucose. ATP + D-Glucose 1-phosphate <=> Diphosphate + ADP-glucose (R00948, EC 2.7.7.27). Catalysed by glucose-1-phosphate adenylyltransferase: glgC (NTHI477_00303).
4) ADP-glucose => Amylose. ADP-glucose + Amylose <=> ADP + Amylose (R02421, EC 2.4.1.21). Catalysed by starch synthase: glgA (NTHI477_00302).
5) Amylose <=> Starch (R02110, EC 2.4.1.18). Catalysed by 1,4-alpha-glucan branching enzyme: glgB (NTHI477_00305).

[Further reactions]
Starch => D-Glucose 1-phosphate. Starch + Orthophosphate <=> Amylose + D-Glucose 1-phosphate (R02111, EC 2.4.1.1). Catalysed by glycogen phosphorylase: malP (NTHI477_00301); 4-alpha-glucanotransferase: malQ (NTHI477_00306); glycogen debranching enzyme: glgX (NTHI477_00304).
D-Glucose 6-phosphate <=> D-Fructose 6-phosphate (R00771, EC 5.3.1.9). Catalysed by glucose-6-phosphate isomerase: pgi (NTHI477_00080).
alpha,alpha-Trehalose => alpha,alpha'-Trehalose 6-phosphate. alpha,alpha-Trehalose + Protein N(pi)-phospho-L-histidine <=> alpha,alpha'-Trehalose 6-phosphate + Protein histidine (R02780, EC 2.7.1.201). Catalysed by sugar PTS system EIIA component: crr (NTHI477_00028).
Maltose => Maltose 6'-phosphate. Protein N(pi)-phospho-L-histidine + Maltose <=> Protein histidine + Maltose 6'-phosphate (R04111, EC 2.7.1.208). Catalysed by sugar PTS system EIIA component: crr.
Maltose => D-Glucose + Amylose. Amylose + n D-Glucose <=> n Maltose (R05196, EC 2.4.1.25). Catalysed by 4-alpha-glucanotransferase: malQ.

[Modules complete in this genome]
Glycogen biosynthesis, glucose-1P => glycogen/starch (M00854)
